A KEGG organism pathway
Organism: Marinobacter sp. MMG032 (Prokaryotes > Bacteria > other Gammaproteobacteria > Marinobacter)
The steps and any description are KEGG's general ones. This genome's genes are matched to them by orthology.
Only part of this genome's gene assignments is listed here.

Reactions
  Succinate + Quinone => Fumarate + Hydroquinone. Quinone + Succinate <=> Hydroquinone + Fumarate (R02164, EC 1.3.5.1). Catalysed by succinate dehydrogenase flavoprotein subunit: sdhA (ABNF92_01795); succinate dehydrogenase cytochrome b subunit: sdhC (ABNF92_01805); succinate dehydrogenase membrane anchor subunit: sdhD (ABNF92_01800).

Other genes on the map
  ccoN (ABNF92_18760): cytochrome c oxidase cbb3-type subunit I [K00404; EC 7.1.1.9]
  ccoO (ABNF92_18755): cytochrome c oxidase cbb3-type subunit II [K00405]
  ccoP (ABNF92_18745): cytochrome c oxidase cbb3-type subunit III [K00406]
  ABNF92_18750: CcoQ/FixQ family Cbb3-type cytochrome c oxidase assembly chaperone [K00407]
  petA (ABNF92_06550): ubiquinol-cytochrome c reductase iron-sulfur subunit [K00411; EC 7.1.1.8]
  ABNF92_06545: cytochrome bc complex cytochrome b subunit [K00412]
  cydB (ABNF92_00775): cytochrome bd ubiquinol oxidase subunit II [K00426; EC 7.1.1.7]
  ppk1 (ABNF92_12440): polyphosphate kinase [K00937; EC 2.7.4.1]
  ppa (ABNF92_13080): inorganic pyrophosphatase [K01507; EC 3.6.1.1]
  atpB (ABNF92_10970): F-type H+-transporting ATPase subunit a [K02108]
  atpE (ABNF92_10975): F-type H+-transporting ATPase subunit c [K02110]
  atpA (ABNF92_10990): F-type H+/Na+-transporting ATPase subunit alpha [K02111; EC 7.1.2.2, 7.2.2.1]
  atpD (ABNF92_11000): F-type H+/Na+-transporting ATPase subunit beta [K02112; EC 7.1.2.2, 7.2.2.1]
  atpG (ABNF92_10995): F-type H+-transporting ATPase subunit gamma [K02115]
  cyoE (ABNF92_10495): heme o synthase [K02257; EC 2.5.1.141]
  ctaD (ABNF92_10530): cytochrome c oxidase subunit I [K02274; EC 7.1.1.9]
  coxB (ABNF92_10535): cytochrome c oxidase subunit II [K02275; EC 7.1.1.9]

The pathway described above: Oxidative phosphorylation - Marinobacter sp. MMG032
KEGG pathway mamm00190
Class: Metabolism > Energy metabolism

Modules complete in this genome
  Cytochrome c oxidase, cbb3-type (M00156)
  Succinate dehydrogenase, prokaryotes (M00149)
  Cytochrome bc1 complex respiratory unit (M00151)
  Cytochrome c oxidase, prokaryotes (M00155)
  F-type ATPase, prokaryotes and chloroplasts (M00157)
